Biosynthesis of amino acids - Xanthomonas citri subsp. citri Aw12879
KEGG pathway xci01230
Organism: Xanthomonas citri subsp. citri Aw12879 (Prokaryotes > Bacteria > other Gammaproteobacteria > Xanthomonas)
Genes are placed on KEGG's reference pathway by orthology. The organism may not use every step.
Class: Pathway map

Valine/isoleucine biosynthesis, pyruvate => valine / 2-oxobutanoate => isoleucine (module M00019, complete in this genome)
1) Pyruvate => (S)-2-Acetolactate. (S)-2-Acetolactate + CO2 <=> 2 Pyruvate (R00226, EC 2.2.1.6). Catalysed by acetolactate synthase I/II/III large subunit: ilvB (XCAW_04146); acetolactate synthase II small subunit: ilvM (XCAW_04147).
2) (S)-2-Acetolactate <=> 3-Hydroxy-3-methyl-2-oxobutanoic acid (R05071, EC 1.1.1.86). Catalysed by ketol-acid reductoisomerase: ilvC (XCAW_04145).
3) 3-Hydroxy-3-methyl-2-oxobutanoic acid => (R)-2,3-Dihydroxy-3-methylbutanoate. (R)-2,3-Dihydroxy-3-methylbutanoate + NADP+ <=> 3-Hydroxy-3-methyl-2-oxobutanoic acid + NADPH + H+ (R04440, EC 1.1.1.86). Catalysed by ketol-acid reductoisomerase: ilvC.
  Alternative to steps 2-3: (S)-2-Acetolactate => (R)-2,3-Dihydroxy-3-methylbutanoate. (R)-2,3-Dihydroxy-3-methylbutanoate + NADP+ <=> (S)-2-Acetolactate + NADPH + H+ (R04439, EC 1.1.1.86). Catalysed by ketol-acid reductoisomerase: ilvC.
4) (R)-2,3-Dihydroxy-3-methylbutanoate => 3-Methyl-2-oxobutanoic acid. (R)-2,3-Dihydroxy-3-methylbutanoate <=> 3-Methyl-2-oxobutanoic acid + H2O (R04441, EC 4.2.1.9). Catalysed by dihydroxy-acid dehydratase: ilvD (XCAW_00751).
5) 3-Methyl-2-oxobutanoic acid <=> L-Valine. L-Valine + 2-Oxoglutarate <=> 3-Methyl-2-oxobutanoic acid + L-Glutamate (R01214, EC 2.6.1.42). Catalysed by branched-chain amino acid aminotransferase: ilvE (XCAW_03655).
6) New starting compound: 2-Oxobutanoate => (S)-2-Aceto-2-hydroxybutanoate. Pyruvate + 2-Oxobutanoate <=> (S)-2-Aceto-2-hydroxybutanoate + CO2 (R08648, EC 2.2.1.6). Catalysed by acetolactate synthase I/II/III large subunit: ilvB; acetolactate synthase II small subunit: ilvM.
7) (S)-2-Aceto-2-hydroxybutanoate <=> (R)-3-Hydroxy-3-methyl-2-oxopentanoate (R05069, EC 1.1.1.86). Catalysed by ketol-acid reductoisomerase: ilvC.
8) (R)-3-Hydroxy-3-methyl-2-oxopentanoate => (R)-2,3-Dihydroxy-3-methylpentanoate. (R)-2,3-Dihydroxy-3-methylpentanoate + NADP+ <=> (R)-3-Hydroxy-3-methyl-2-oxopentanoate + NADPH + H+ (R05068, EC 1.1.1.86). Catalysed by ketol-acid reductoisomerase: ilvC.
9) (R)-2,3-Dihydroxy-3-methylpentanoate => (S)-3-Methyl-2-oxopentanoic acid. (R)-2,3-Dihydroxy-3-methylpentanoate <=> (S)-3-Methyl-2-oxopentanoic acid + H2O (R05070, EC 4.2.1.9). Catalysed by dihydroxy-acid dehydratase: ilvD.
10) (S)-3-Methyl-2-oxopentanoic acid <=> L-Isoleucine. L-Isoleucine + 2-Oxoglutarate <=> (S)-3-Methyl-2-oxopentanoic acid + L-Glutamate (R02199, EC 2.6.1.42). Catalysed by branched-chain amino acid aminotransferase: ilvE.

Lysine biosynthesis, succinyl-DAP pathway, aspartate => lysine (module M00016, complete in this genome)
1) L-Aspartate => 4-Phospho-L-aspartate. ATP + L-Aspartate <=> ADP + 4-Phospho-L-aspartate (R00480, EC 2.7.2.4). Catalysed by bifunctional aspartokinase / homoserine dehydrogenase 1: lysC (XCAW_02581); bifunctional diaminopimelate decarboxylase / aspartate kinase: lysC (XCAW_03188).
2) 4-Phospho-L-aspartate => L-Aspartate 4-semialdehyde. L-Aspartate 4-semialdehyde + Orthophosphate + NADP+ <=> 4-Phospho-L-aspartate + NADPH + H+ (R02291, EC 1.2.1.11). Catalysed by aspartate-semialdehyde dehydrogenase: asd (XCAW_01450).
3) L-Aspartate 4-semialdehyde => (2S,4S)-4-Hydroxy-2,3,4,5-tetrahydrodipicolinate. L-Aspartate 4-semialdehyde + Pyruvate <=> (2S,4S)-4-Hydroxy-2,3,4,5-tetrahydrodipicolinate + H2O (R10147, EC 4.3.3.7). Catalysed by 4-hydroxy-tetrahydrodipicolinate synthase: dapA (XCAW_02308).
4) (2S,4S)-4-Hydroxy-2,3,4,5-tetrahydrodipicolinate => 2,3,4,5-Tetrahydrodipicolinate. 2,3,4,5-Tetrahydrodipicolinate + NAD+ + H2O <=> (2S,4S)-4-Hydroxy-2,3,4,5-tetrahydrodipicolinate + NADH + H+ (R04198, EC 1.17.1.8). Catalysed by 4-hydroxy-tetrahydrodipicolinate reductase: dapB (XCAW_02540). Alternatively: 2,3,4,5-Tetrahydrodipicolinate + NADP+ + H2O <=> (2S,4S)-4-Hydroxy-2,3,4,5-tetrahydrodipicolinate + NADPH + H+ (R04199, EC 1.17.1.8). Catalysed by 4-hydroxy-tetrahydrodipicolinate reductase: dapB.
5) 2,3,4,5-Tetrahydrodipicolinate => N-Succinyl-2-L-amino-6-oxoheptanedioate. Succinyl-CoA + 2,3,4,5-Tetrahydrodipicolinate + H2O <=> CoA + N-Succinyl-2-L-amino-6-oxoheptanedioate (R04365, EC 2.3.1.117). Catalysed by 2,3,4,5-tetrahydropyridine-2,6-dicarboxylate N-succinyltransferase: dapD (XCAW_02913).
6) N-Succinyl-2-L-amino-6-oxoheptanedioate => N-Succinyl-LL-2,6-diaminoheptanedioate. N-Succinyl-LL-2,6-diaminoheptanedioate + 2-Oxoglutarate <=> N-Succinyl-2-L-amino-6-oxoheptanedioate + L-Glutamate (R04475, EC 2.6.1.17). Catalysed by acetylornithine/N-succinyldiaminopimelate aminotransferase: argD (XCAW_04122).
7) N-Succinyl-LL-2,6-diaminoheptanedioate => LL-2,6-Diaminoheptanedioate. N-Succinyl-LL-2,6-diaminoheptanedioate + H2O <=> Succinate + LL-2,6-Diaminoheptanedioate (R02734, EC 3.5.1.18). Catalysed by succinyl-diaminopimelate desuccinylase: argE (XCAW_02911).
8) LL-2,6-Diaminoheptanedioate <=> meso-2,6-Diaminoheptanedioate (R02735, EC 5.1.1.7). Catalysed by diaminopimelate epimerase: dapF (XCAW_03947).
9) meso-2,6-Diaminoheptanedioate => L-Lysine. meso-2,6-Diaminoheptanedioate <=> L-Lysine + CO2 (R00451, EC 4.1.1.20). Catalysed by diaminopimelate decarboxylase: lysA (XCAW_03468); bifunctional diaminopimelate decarboxylase / aspartate kinase: lysC.

Histidine biosynthesis, PRPP => histidine (module M00026, complete in this genome)
1) 5-Phospho-alpha-D-ribose 1-diphosphate => 1-(5-Phospho-D-ribosyl)-ATP. 1-(5-Phospho-D-ribosyl)-ATP + Diphosphate <=> ATP + 5-Phospho-alpha-D-ribose 1-diphosphate (R01071, EC 2.4.2.17). Catalysed by ATP phosphoribosyltransferase: hisG (XCAW_02573).
2) 1-(5-Phospho-D-ribosyl)-ATP => Phosphoribosyl-AMP. 1-(5-Phospho-D-ribosyl)-ATP + H2O <=> Phosphoribosyl-AMP + Diphosphate (R04035, EC 3.6.1.31). Catalysed by phosphoribosyl-AMP cyclohydrolase / phosphoribosyl-ATP pyrophosphohydrolase: hisI (XCAW_02566).
3) Phosphoribosyl-AMP => 5-(5-Phospho-D-ribosylaminoformimino)-1-(5-phosphoribosyl)-imidazole-4-carboxamide. Phosphoribosyl-AMP + H2O <=> 5-(5-Phospho-D-ribosylaminoformimino)-1-(5-phosphoribosyl)-imidazole-4-carboxamide (R04037, EC 3.5.4.19). Catalysed by phosphoribosyl-AMP cyclohydrolase / phosphoribosyl-ATP pyrophosphohydrolase: hisI.
4) 5-(5-Phospho-D-ribosylaminoformimino)-1-(5-phosphoribosyl)-imidazole-4-carboxamide <=> N-(5'-Phospho-D-1'-ribulosylformimino)-5-amino-1-(5''-phospho-D-ribosyl)-4-imidazolecarboxamide (R04640, EC 5.3.1.16). Catalysed by phosphoribosylformimino-5-aminoimidazole carboxamide ribotide isomerase: hisA (XCAW_02568).
5) N-(5'-Phospho-D-1'-ribulosylformimino)-5-amino-1-(5''-phospho-D-ribosyl)-4-imidazolecarboxamide => D-erythro-1-(Imidazol-4-yl)glycerol 3-phosphate. N-(5'-Phospho-D-1'-ribulosylformimino)-5-amino-1-(5''-phospho-D-ribosyl)-4-imidazolecarboxamide + L-Glutamine <=> D-erythro-1-(Imidazol-4-yl)glycerol 3-phosphate + 1-(5'-Phosphoribosyl)-5-amino-4-imidazolecarboxamide + L-Glutamate (R04558, EC 4.3.2.10). Catalysed by imidazole glycerol-phosphate synthase subunit HisF: hisF (XCAW_02567); imidazole glycerol-phosphate synthase subunit HisH: hisH (XCAW_02569).
6) D-erythro-1-(Imidazol-4-yl)glycerol 3-phosphate => 3-(Imidazol-4-yl)-2-oxopropyl phosphate. D-erythro-1-(Imidazol-4-yl)glycerol 3-phosphate <=> 3-(Imidazol-4-yl)-2-oxopropyl phosphate + H2O (R03457, EC 4.2.1.19). Catalysed by imidazoleglycerol-phosphate dehydratase / histidinol-phosphatase: hisB (XCAW_02570).
7) 3-(Imidazol-4-yl)-2-oxopropyl phosphate => L-Histidinol phosphate. L-Histidinol phosphate + 2-Oxoglutarate <=> 3-(Imidazol-4-yl)-2-oxopropyl phosphate + L-Glutamate (R03243, EC 2.6.1.9). Catalysed by histidinol-phosphate aminotransferase: hisC (XCAW_02571), hisC (XCAW_02696), hisC (XCAW_04116).
8) L-Histidinol phosphate => L-Histidinol. L-Histidinol phosphate + H2O <=> L-Histidinol + Orthophosphate (R03013, EC 3.1.3.15). Catalysed by imidazoleglycerol-phosphate dehydratase / histidinol-phosphatase: hisB.
9) L-Histidinol => L-Histidinal. L-Histidinol + NAD+ <=> L-Histidinal + NADH + H+ (R03012, EC 1.1.1.23). Catalysed by histidinol dehydrogenase: hisD (XCAW_02572).
10) L-Histidinal => L-Histidine. L-Histidinal + H2O + NAD+ <=> L-Histidine + NADH + H+ (R01163, EC 1.1.1.23). Catalysed by histidinol dehydrogenase: hisD.

Arginine biosynthesis, glutamate => acetylcitrulline => arginine (module M00845, complete in this genome)
1) L-Glutamate => N-Acetyl-L-glutamate. Acetyl-CoA + L-Glutamate <=> CoA + N-Acetyl-L-glutamate (R00259, EC 2.3.1.1). Catalysed by bifunctional N-acetylglutamate synthase/kinase: argB (XCAW_02013).
2) N-Acetyl-L-glutamate => N-Acetyl-L-glutamate 5-phosphate. ATP + N-Acetyl-L-glutamate <=> ADP + N-Acetyl-L-glutamate 5-phosphate (R02649, EC 2.7.2.8). Catalysed by bifunctional N-acetylglutamate synthase/kinase: argB.
3) N-Acetyl-L-glutamate 5-phosphate => N-Acetyl-L-glutamate 5-semialdehyde. N-Acetyl-L-glutamate 5-semialdehyde + Orthophosphate + NADP+ <=> N-Acetyl-L-glutamate 5-phosphate + NADPH + H+ (R03443, EC 1.2.1.38). Catalysed by N-acetyl-gamma-glutamyl-phosphate reductase: argC (XCAW_02011).
4) N-Acetyl-L-glutamate 5-semialdehyde => N-Acetylornithine. N-Acetylornithine + 2-Oxoglutarate <=> N-Acetyl-L-glutamate 5-semialdehyde + L-Glutamate (R02283, EC 2.6.1.11). Catalysed by acetylornithine/N-succinyldiaminopimelate aminotransferase: argD.
5) N-Acetylornithine + Carbamoyl phosphate => N-Acetyl-L-citrulline. Carbamoyl phosphate + N-Acetylornithine <=> Orthophosphate + N-Acetyl-L-citrulline (R07245, EC 2.1.3.9). Catalysed by N-acetylornithine carbamoyltransferase: argF (XCAW_02017).
6) N-Acetyl-L-citrulline => L-Citrulline. N-Acetyl-L-citrulline + H2O <=> Acetate + L-Citrulline (R09107, EC 3.5.1.16). Catalysed by acetylornithine deacetylase: argE (XCAW_02014).
7) L-Citrulline + L-Aspartate => N-(L-Arginino)succinate. ATP + L-Citrulline + L-Aspartate <=> AMP + Diphosphate + N-(L-Arginino)succinate (R01954, EC 6.3.4.5). Catalysed by argininosuccinate synthase: argG (XCAW_02016).
8) N-(L-Arginino)succinate => L-Arginine + Fumarate. N-(L-Arginino)succinate <=> Fumarate + L-Arginine (R01086, EC 4.3.2.1). Catalysed by argininosuccinate lyase: argH (XCAW_02010).

Shikimate pathway, phosphoenolpyruvate + erythrose-4P => chorismate (module M00022, complete in this genome)
1) Phosphoenolpyruvate + D-Erythrose 4-phosphate => 2-Dehydro-3-deoxy-D-arabino-heptonate 7-phosphate. Phosphoenolpyruvate + D-Erythrose 4-phosphate + H2O <=> 2-Dehydro-3-deoxy-D-arabino-heptonate 7-phosphate + Orthophosphate (R01826, EC 2.5.1.54). Catalysed by 3-deoxy-7-phosphoheptulonate synthase: aroG (XCAW_00958), aroG (XCAW_03582).
2) 2-Dehydro-3-deoxy-D-arabino-heptonate 7-phosphate => 3-Dehydroquinate. 2-Dehydro-3-deoxy-D-arabino-heptonate 7-phosphate <=> 3-Dehydroquinate + Orthophosphate (R03083, EC 4.2.3.4). Catalysed by 3-dehydroquinate synthase: aroB (XCAW_03292).
3) 3-Dehydroquinate => 3-Dehydroshikimate. 3-Dehydroquinate <=> 3-Dehydroshikimate + H2O (R03084, EC 4.2.1.10). Catalysed by 3-dehydroquinate dehydratase I: aroD (XCAW_00093); 3-dehydroquinate dehydratase II: aroQ (XCAW_00945).
4) 3-Dehydroshikimate => Shikimate. Shikimate + NADP+ <=> 3-Dehydroshikimate + NADPH + H+ (R02413, EC 1.1.1.25). Catalysed by shikimate dehydrogenase: aroE (XCAW_00267).
5) Shikimate => Shikimate 3-phosphate. ATP + Shikimate <=> ADP + Shikimate 3-phosphate (R02412, EC 2.7.1.71). Catalysed by shikimate kinase: aroK (XCAW_03291).
6) Shikimate 3-phosphate => 5-O-(1-Carboxyvinyl)-3-phosphoshikimate. Phosphoenolpyruvate + Shikimate 3-phosphate <=> Orthophosphate + 5-O-(1-Carboxyvinyl)-3-phosphoshikimate (R03460, EC 2.5.1.19). Catalysed by 3-phosphoshikimate 1-carboxyvinyltransferase: aroA (XCAW_02673).
7) 5-O-(1-Carboxyvinyl)-3-phosphoshikimate => Chorismate. 5-O-(1-Carboxyvinyl)-3-phosphoshikimate <=> Chorismate + Orthophosphate (R01714, EC 4.2.3.5). Catalysed by chorismate synthase: aroC (XCAW_01448).

Tryptophan biosynthesis, chorismate => tryptophan (module M00023, complete in this genome)
1) Chorismate => Anthranilate. Chorismate + Ammonia <=> Anthranilate + Pyruvate + H2O (R00985, EC 4.1.3.27). Catalysed by anthranilate synthase component I: trpE (XCAW_00887); anthranilate synthase component II: pabA (XCAW_00890). Alternatively: Chorismate + L-Glutamine <=> Anthranilate + Pyruvate + L-Glutamate (R00986, EC 4.1.3.27). Catalysed by anthranilate synthase component I: trpE; anthranilate synthase component II: pabA.
2) Anthranilate => N-(5-Phospho-D-ribosyl)anthranilate. N-(5-Phospho-D-ribosyl)anthranilate + Diphosphate <=> Anthranilate + 5-Phospho-alpha-D-ribose 1-diphosphate (R01073, EC 2.4.2.18). Catalysed by anthranilate phosphoribosyltransferase: trpD (XCAW_00892).
3) N-(5-Phospho-D-ribosyl)anthranilate <=> 1-(2-Carboxyphenylamino)-1-deoxy-D-ribulose 5-phosphate (R03509, EC 5.3.1.24). Catalysed by phosphoribosylanthranilate isomerase: trpF (XCAW_01455).
4) 1-(2-Carboxyphenylamino)-1-deoxy-D-ribulose 5-phosphate => Indoleglycerol phosphate. 1-(2-Carboxyphenylamino)-1-deoxy-D-ribulose 5-phosphate <=> Indoleglycerol phosphate + CO2 + H2O (R03508, EC 4.1.1.48). Catalysed by indole-3-glycerol phosphate synthase: trpC (XCAW_00893).
5) Indoleglycerol phosphate => L-Tryptophan. L-Serine + Indoleglycerol phosphate <=> L-Tryptophan + D-Glyceraldehyde 3-phosphate + H2O (R02722, EC 4.2.1.20). Catalysed by tryptophan synthase alpha chain: trpA (XCAW_01459); tryptophan synthase beta chain: trpB (XCAW_01457).

Glycolysis, core module involving three-carbon compounds (module M00002, complete in this genome)
1) Glycerone phosphate <=> D-Glyceraldehyde 3-phosphate. D-Glyceraldehyde 3-phosphate <=> Glycerone phosphate (R01015, EC 5.3.1.1). Catalysed by triosephosphate isomerase (TIM): tpiA (XCAW_01470).
2) D-Glyceraldehyde 3-phosphate <=> 3-Phospho-D-glyceroyl phosphate. D-Glyceraldehyde 3-phosphate + Orthophosphate + NAD+ <=> 3-Phospho-D-glyceroyl phosphate + NADH + H+ (R01061, EC 1.2.1.12). Catalysed by glyceraldehyde 3-phosphate dehydrogenase (phosphorylating): gapA (XCAW_04044).
3) 3-Phospho-D-glyceroyl phosphate <=> 3-Phospho-D-glycerate. ATP + 3-Phospho-D-glycerate <=> ADP + 3-Phospho-D-glyceroyl phosphate (R01512, EC 2.7.2.3). Catalysed by phosphoglycerate kinase: pgk (XCAW_04040).
4) 3-Phospho-D-glycerate <=> 2-Phospho-D-glycerate. 2-Phospho-D-glycerate <=> 3-Phospho-D-glycerate (R01518, EC 5.4.2.11). Catalysed by 2,3-bisphosphoglycerate-dependent phosphoglycerate mutase: gpmA (XCAW_03159).
5) 2-Phospho-D-glycerate <=> Phosphoenolpyruvate. 2-Phospho-D-glycerate <=> Phosphoenolpyruvate + H2O (R00658, EC 4.2.1.11). Catalysed by enolase 1/2/3: eno (XCAW_02351).
6) Phosphoenolpyruvate => Pyruvate. ATP + Pyruvate <=> ADP + Phosphoenolpyruvate (R00200, EC 2.7.1.40). Catalysed by pyruvate kinase: pykF (XCAW_04038).

Threonine biosynthesis, aspartate => homoserine => threonine (module M00018, complete in this genome)
1) L-Aspartate => 4-Phospho-L-aspartate. Reaction R00480 (lysC), as in step 1 of module M00016.
2) 4-Phospho-L-aspartate => L-Aspartate 4-semialdehyde. Reaction R02291 (asd), as in step 2 of module M00016.
3) L-Aspartate 4-semialdehyde => L-Homoserine. L-Homoserine + NAD+ <=> L-Aspartate 4-semialdehyde + NADH + H+ (R01773, EC 1.1.1.3). Catalysed by homoserine dehydrogenase: thrA (XCAW_03322); bifunctional aspartokinase / homoserine dehydrogenase 1: lysC. Alternatively: L-Homoserine + NADP+ <=> L-Aspartate 4-semialdehyde + NADPH + H+ (R01775, EC 1.1.1.3). Catalysed by homoserine dehydrogenase: thrA; bifunctional aspartokinase / homoserine dehydrogenase 1: lysC.
4) L-Homoserine => O-Phospho-L-homoserine. ATP + L-Homoserine <=> ADP + O-Phospho-L-homoserine (R01771, EC 2.7.1.39). Catalysed by homoserine kinase: thrB (XCAW_02580).
5) O-Phospho-L-homoserine => L-Threonine. O-Phospho-L-homoserine + H2O <=> L-Threonine + Orthophosphate (R01466, EC 4.2.3.1). Catalysed by threonine synthase: thrC (XCAW_02578).

Pentose phosphate pathway, non-oxidative phase, fructose-6P => ribose-5P (module M00007, complete in this genome)
1) D-Fructose 6-phosphate + D-Glyceraldehyde 3-phosphate <=> D-Erythrose 4-phosphate + D-Xylulose 5-phosphate (R01067, EC 2.2.1.1). Catalysed by transketolase: tktA (XCAW_04064).
2) D-Erythrose 4-phosphate + D-Fructose 6-phosphate <=> Sedoheptulose 7-phosphate + D-Glyceraldehyde 3-phosphate. Sedoheptulose 7-phosphate + D-Glyceraldehyde 3-phosphate <=> D-Erythrose 4-phosphate + D-Fructose 6-phosphate (R08575, EC 2.2.1.2). Catalysed by transaldolase: mipB (XCAW_03678).
3) Sedoheptulose 7-phosphate + D-Glyceraldehyde 3-phosphate <=> D-Ribose 5-phosphate + D-Xylulose 5-phosphate (R01641, EC 2.2.1.1). Catalysed by transketolase: tktA.
4) D-Xylulose 5-phosphate <=> D-Ribulose 5-phosphate. D-Ribulose 5-phosphate <=> D-Xylulose 5-phosphate (R01529, EC 5.1.3.1). Catalysed by ribulose-phosphate 3-epimerase: rpe (XCAW_00884).
5) D-Ribulose 5-phosphate <=> D-Ribose 5-phosphate. D-Ribose 5-phosphate <=> D-Ribulose 5-phosphate (R01056, EC 5.3.1.6). Catalysed by ribose 5-phosphate isomerase A: rpiA (XCAW_04104); ribose 5-phosphate isomerase B: rpiB (XCAW_00564).

Citrate cycle, first carbon oxidation, oxaloacetate => 2-oxoglutarate (module M00010, complete in this genome)
1) Oxaloacetate + Acetyl-CoA => Citrate. Citrate + CoA <=> Acetyl-CoA + H2O + Oxaloacetate (R00351, EC 2.3.3.1, 2.3.3.5). Catalysed by citrate synthase: gltA (XCAW_04080); 2-methylcitrate synthase: gltA (XCAW_01238).
2) Citrate => Isocitrate. Citrate <=> cis-Aconitate + H2O (R01325, EC 4.2.1.3). Catalysed by aconitate hydratase 2 / 2-methylisocitrate dehydratase: acnB (XCAW_02514); aconitate hydratase A / 2-methylisocitrate dehydratase: acnA (XCAW_02517). Then: Isocitrate <=> cis-Aconitate + H2O (R01900, EC 4.2.1.3). Catalysed by aconitate hydratase 2 / 2-methylisocitrate dehydratase: acnB; aconitate hydratase A / 2-methylisocitrate dehydratase: acnA. Alternatively: Citrate <=> Isocitrate (R01324, EC 4.2.1.3). Catalysed by aconitate hydratase 2 / 2-methylisocitrate dehydratase: acnB; aconitate hydratase A / 2-methylisocitrate dehydratase: acnA.
3) Isocitrate => 2-Oxoglutarate. Isocitrate + NADP+ <=> Oxalosuccinate + NADPH + H+ (R01899, EC 1.1.1.42). Catalysed by isocitrate dehydrogenase: icd (XCAW_04595). Then: Oxalosuccinate <=> 2-Oxoglutarate + CO2 (R00268, EC 1.1.1.42). Catalysed by isocitrate dehydrogenase: icd. Alternatively: Isocitrate + NADP+ <=> 2-Oxoglutarate + CO2 + NADPH + H+ (R00267, EC 1.1.1.42). Catalysed by isocitrate dehydrogenase: icd. Alternatively: Isocitrate + NAD+ <=> 2-Oxoglutarate + CO2 + NADH + H+ (R00709, EC 1.1.1.41). Catalysed by isocitrate dehydrogenase (NAD+): leuB (XCAW_03534).

Phenylalanine biosynthesis, chorismate => phenylpyruvate => phenylalanine (module M00024, complete in this genome)
1) Chorismate <=> Prephenate (R01715, EC 5.4.99.5). Catalysed by chorismate mutase: pheA (XCAW_04348); chorismate mutase / prephenate dehydratase: pheA (XCAW_02674).
2) Prephenate => Phenylpyruvate. Prephenate <=> Phenylpyruvate + H2O + CO2 (R01373, EC 4.2.1.51, 4.2.1.91). Catalysed by cyclohexadienyl dehydratase: artI (XCAW_03985); chorismate mutase / prephenate dehydratase: pheA.
3) Phenylpyruvate => L-Phenylalanine. L-Phenylalanine + 2-Oxoglutarate <=> Phenylpyruvate + L-Glutamate (R00694, EC 2.6.1.57, 2.6.1.9). Catalysed by histidinol-phosphate aminotransferase: hisC; aromatic-amino-acid transaminase: tyrB (XCAW_00514).

Tyrosine biosynthesis, chorismate => HPP => tyrosine (module M00025, complete in this genome)
1) Chorismate => Prephenate. Reaction R01715 (pheA), as in step 1 of module M00024.
2) Prephenate => 3-(4-Hydroxyphenyl)pyruvate. Prephenate + NAD+ <=> 3-(4-Hydroxyphenyl)pyruvate + CO2 + NADH + H+ (R01728, EC 1.3.1.12). Catalysed by prephenate dehydrogenase: tyrA (XCAW_02802).
3) 3-(4-Hydroxyphenyl)pyruvate => L-Tyrosine. L-Tyrosine + 2-Oxoglutarate <=> 3-(4-Hydroxyphenyl)pyruvate + L-Glutamate (R00734, EC 2.6.1.57, 2.6.1.9). Catalysed by histidinol-phosphate aminotransferase: hisC; aromatic-amino-acid transaminase: tyrB.

Proline biosynthesis, glutamate => proline (module M00015, complete in this genome)
1) L-Glutamate => L-Glutamyl 5-phosphate. ATP + L-Glutamate <=> ADP + L-Glutamyl 5-phosphate (R00239, EC 2.7.2.11). Catalysed by glutamate 5-kinase: proB (XCAW_02008).
2) L-Glutamyl 5-phosphate => L-Glutamate 5-semialdehyde. L-Glutamate 5-semialdehyde + Orthophosphate + NADP+ <=> L-Glutamyl 5-phosphate + NADPH + H+ (R03313, EC 1.2.1.41). Catalysed by glutamate-5-semialdehyde dehydrogenase: proA (XCAW_02007).
3) L-Glutamate 5-semialdehyde => (S)-1-Pyrroline-5-carboxylate. L-Glutamate 5-semialdehyde <=> (S)-1-Pyrroline-5-carboxylate + H2O (R03314). Non-enzymatic.
4) (S)-1-Pyrroline-5-carboxylate => L-Proline. L-Proline + NADP+ <=> (S)-1-Pyrroline-5-carboxylate + NADPH + H+ (R01251, EC 1.5.1.2). Catalysed by pyrroline-5-carboxylate reductase: proC (XCAW_03204).

Cysteine biosynthesis, homocysteine + serine => cysteine (module M00338, complete in this genome)
1) L-Serine + L-Homocysteine => L-Cystathionine. L-Serine + L-Homocysteine <=> L-Cystathionine + H2O (R01290, EC 4.2.1.22). Catalysed by cystathionine beta-synthase: cysK (XCAW_04305).
2) L-Cystathionine => L-Cysteine. L-Cystathionine + H2O <=> L-Cysteine + Ammonia + 2-Oxobutanoate (R01001, EC 4.4.1.1). Catalysed by cystathionine gamma-lyase: metC (XCAW_04304).

Methionine biosynthesis, aspartate => homoserine => methionine (module M00017, partly present)
1) L-Aspartate => 4-Phospho-L-aspartate. Reaction R00480 (lysC), as in step 1 of module M00016.
2) 4-Phospho-L-aspartate => L-Aspartate 4-semialdehyde. Reaction R02291 (asd), as in step 2 of module M00016.
3) L-Aspartate 4-semialdehyde => L-Homoserine. Reaction R01773 (thrA, lysC), as in step 3 of module M00018. Alternatively: Reaction R01775 (thrA, lysC), as in step 3 of module M00018.
4) L-Homoserine => O-Succinyl-L-homoserine. Succinyl-CoA + L-Homoserine <=> CoA + O-Succinyl-L-homoserine (R01777, EC 2.3.1.46). Catalysed by homoserine O-acetyltransferase/O-succinyltransferase: mET2 (XCAW_01997), mET2 (XCAW_03324).
5) O-Succinyl-L-homoserine => L-Cystathionine. O-Succinyl-L-homoserine + L-Cysteine <=> L-Cystathionine + Succinate (R03260, EC 2.5.1.48). Catalysed by cystathionine gamma-synthase: metC (XCAW_03323).
6) From the product of step 3: L-Homoserine => O-Phospho-L-homoserine. Reaction R01771 (thrB), as in step 4 of module M00018.
7) O-Phospho-L-homoserine => L-Cystathionine. Reaction R13363. No gene is listed for this step.
8) L-Cystathionine => L-Homocysteine. Reaction R01286. No gene is listed for this step.
9) L-Homocysteine => L-Methionine. 5-Methyltetrahydrofolate + L-Homocysteine <=> Tetrahydrofolate + L-Methionine (R00946, EC 2.1.1.13). Catalysed by 5-methyltetrahydrofolate--homocysteine methyltransferase: metH (XCAW_02765), metH (XCAW_02766). Alternatively: 5-Methyltetrahydropteroyltri-L-glutamate + L-Homocysteine <=> Tetrahydropteroyltri-L-glutamate + L-Methionine (R04405, EC 2.1.1.14). Catalysed by 5-methyltetrahydropteroyltriglutamate--homocysteine methyltransferase: metE (XCAW_00740).

Isoleucine biosynthesis, pyruvate => 2-oxobutanoate (module M00535, partly present)
1) Pyruvate => (R)-2-Methylmalate. Reaction R07399. No gene is listed for this step.
2) (R)-2-Methylmalate => 2-Methylmaleate. (R)-2-Methylmalate <=> 2-Methylmaleate + H2O (R03896, EC 4.2.1.35). Catalysed by 3-isopropylmalate/(R)-2-methylmalate dehydratase large subunit: leuC (XCAW_04152); 3-isopropylmalate/(R)-2-methylmalate dehydratase small subunit: leuD (XCAW_04151).
3) 2-Methylmaleate => D-erythro-3-Methylmalate. 2-Methylmaleate + H2O <=> D-erythro-3-Methylmalate (R03898, EC 4.2.1.35). Catalysed by 3-isopropylmalate/(R)-2-methylmalate dehydratase large subunit: leuC; 3-isopropylmalate/(R)-2-methylmalate dehydratase small subunit: leuD.
4) D-erythro-3-Methylmalate => 2-Oxobutanoate. 2-Oxobutanoate + CO2 + NADH + H+ <=> D-erythro-3-Methylmalate + NAD+ (R00994, EC 1.1.1.85). Catalysed by 3-isopropylmalate dehydrogenase: leuB (XCAW_04150).

Serine biosynthesis, glycerate-3P => serine (module M00020, partly present)
1) 3-Phospho-D-glycerate <=> 3-Phosphonooxypyruvate. 3-Phospho-D-glycerate + NAD+ <=> 3-Phosphonooxypyruvate + NADH + H+ (R01513, EC 1.1.1.95). Catalysed by D-3-phosphoglycerate dehydrogenase / 2-oxoglutarate reductase: serA (XCAW_00025), serA (XCAW_02557).
2) 3-Phosphonooxypyruvate <=> O-Phospho-L-serine. O-Phospho-L-serine + 2-Oxoglutarate <=> 3-Phosphonooxypyruvate + L-Glutamate (R04173, EC 2.6.1.52). Catalysed by phosphoserine aminotransferase: serC (XCAW_02675).
3) O-Phospho-L-serine => L-Serine. Reaction R00582. No gene is listed for this step.

Further reactions
  L-Threonine => 2-Oxobutanoate. L-Threonine <=> 2-Oxobutanoate + Ammonia (R00996, EC 4.3.1.19). Catalysed by threonine dehydratase: ilvA (XCAW_00786), ilvA (XCAW_04148).
  L-Methionine => S-Adenosyl-L-methionine. Orthophosphate + Diphosphate + S-Adenosyl-L-methionine <=> ATP + L-Methionine + H2O (R00177, EC 2.5.1.6). Catalysed by S-adenosylmethionine synthetase: metK (XCAW_03767).
  N-Acetylornithine => L-Ornithine. N-Acetylornithine + H2O <=> Acetate + L-Ornithine (R00669, EC 3.5.1.16). Catalysed by acetylornithine deacetylase: argE.
  L-Arginine => L-Ornithine + Urea. L-Arginine + H2O <=> L-Ornithine + Urea (R00551, EC 3.5.3.1). Catalysed by arginase: speB (XCAW_00292).
  D-Fructose 6-phosphate <=> D-Fructose 1,6-bisphosphate. ATP + D-Fructose 6-phosphate <=> ADP + D-Fructose 1,6-bisphosphate (R00756, EC 2.7.1.11). Catalysed by ATP-dependent phosphofructokinase / diphosphate-dependent phosphofructokinase: pfkA (XCAW_04132).
  D-Fructose 1,6-bisphosphate <=> D-Glyceraldehyde 3-phosphate. D-Fructose 1,6-bisphosphate <=> Glycerone phosphate + D-Glyceraldehyde 3-phosphate (R01068, EC 4.1.2.13). Catalysed by fructose-bisphosphate aldolase, class I: XCAW_04037.
  Prephenate => L-Arogenate. Oxaloacetate + L-Arogenate <=> L-Aspartate + Prephenate (R01731, EC 2.6.1.57). Catalysed by aromatic-amino-acid transaminase: tyrB.
  L-Arogenate => L-Phenylalanine. L-Arogenate <=> L-Phenylalanine + H2O + CO2 (R00691, EC 4.2.1.51, 4.2.1.91). Catalysed by cyclohexadienyl dehydratase: artI; chorismate mutase / prephenate dehydratase: pheA.
  O-Acetyl-L-serine + Hydrogen sulfide => L-Cysteine. O-Acetyl-L-serine + Hydrogen sulfide <=> L-Cysteine + Acetate (R00897, EC 2.5.1.47). Catalysed by cysteine synthase: cysK (XCAW_04034), cysK (XCAW_04329).
  D-Ribose 5-phosphate => 5-Phospho-alpha-D-ribose 1-diphosphate. ATP + D-Ribose 5-phosphate <=> AMP + 5-Phospho-alpha-D-ribose 1-diphosphate (R01049, EC 2.7.6.1). Catalysed by ribose-phosphate pyrophosphokinase: prsA (XCAW_03632).
  3-Methyl-2-oxobutanoic acid => alpha-Isopropylmalate. alpha-Isopropylmalate + CoA <=> Acetyl-CoA + 3-Methyl-2-oxobutanoic acid + H2O (R01213, EC 2.3.3.13). Catalysed by 2-isopropylmalate synthase: leuA (XCAW_04149).
  alpha-Isopropylmalate => (2R,3S)-3-Isopropylmalate. (2R,3S)-3-Isopropylmalate <=> alpha-Isopropylmalate (R10170, EC 4.2.1.33). Catalysed by 3-isopropylmalate/(R)-2-methylmalate dehydratase large subunit: leuC; 3-isopropylmalate/(R)-2-methylmalate dehydratase small subunit: leuD.
  (2R,3S)-3-Isopropylmalate => 4-Methyl-2-oxopentanoate. (2R,3S)-3-Isopropylmalate + NAD+ <=> 4-Methyl-2-oxopentanoate + CO2 + NADH + H+ (R10052, EC 1.1.1.85). Catalysed by 3-isopropylmalate dehydrogenase: leuB.
  L-Aspartate => L-Asparagine. ATP + L-Aspartate + L-Glutamine + H2O <=> AMP + Diphosphate + L-Asparagine + L-Glutamate (R00578, EC 6.3.5.4). Catalysed by asparagine synthase (glutamine-hydrolysing): asnB (XCAW_00438), asnB (XCAW_00447), asnB (XCAW_02868), asnB (XCAW_02910).
  L-Glutamate => L-Glutamine. ATP + L-Glutamate + Ammonia <=> ADP + Orthophosphate + L-Glutamine (R00253, EC 6.3.1.2). Catalysed by glutamine synthetase: glnA (XCAW_00601), glnA (XCAW_02151), glnA (XCAW_02153).
  L-Glutamine => L-Glutamate. 2 L-Glutamate + NADP+ <=> L-Glutamine + 2-Oxoglutarate + NADPH + H+ (R00114, EC 1.4.1.13). Catalysed by glutamate synthase (NADPH) large chain: gltB (XCAW_00417); glutamate synthase (NADPH) small chain: gltD (XCAW_00416).
  L-Threonine <=> Glycine. L-Threonine <=> Glycine + Acetaldehyde (R00751, EC 4.1.2.48). Catalysed by threonine aldolase: gLY1 (XCAW_00888).
  Glycine <=> L-Serine. 5,10-Methylenetetrahydrofolate + Glycine + H2O <=> Tetrahydrofolate + L-Serine (R00945, EC 2.1.2.1). Catalysed by glycine hydroxymethyltransferase: glyA (XCAW_03839).
  L-Serine => Pyruvate. L-Serine <=> Pyruvate + Ammonia (R00220, EC 4.3.1.17, 4.3.1.19). Catalysed by L-serine dehydratase: sdaA (XCAW_03320); threonine dehydratase: ilvA.
  2-Oxoglutarate <=> L-Glutamate. L-Alanine + 2-Oxoglutarate <=> Pyruvate + L-Glutamate (R00258, EC 2.6.1.2). Catalysed by alanine-synthesizing transaminase: avtA (XCAW_04191).
  (S)-1-Pyrroline-5-carboxylate => L-Proline. L-Proline + NAD+ <=> (S)-1-Pyrroline-5-carboxylate + NADH + H+ (R01248, EC 1.5.1.2). Catalysed by pyrroline-5-carboxylate reductase: proC.
  O-Phospho-L-serine => L-Cysteine. O-Phospho-L-serine + Hydrogen sulfide <=> L-Cysteine + Orthophosphate (R07274, EC 2.5.1.47). Catalysed by cysteine synthase: cysK.
  L-Phenylalanine => L-Tyrosine. Tetrahydrobiopterin + L-Phenylalanine + Oxygen <=> Dihydrobiopterin + L-Tyrosine + H2O (R01795, EC 1.14.16.1). Catalysed by phenylalanine-4-hydroxylase: phhA (XCAW_00569).
  L-Histidinol => L-Histidine. L-Histidinol + 2 NAD+ + H2O <=> L-Histidine + 2 NADH + 2 H+ (R01158, EC 1.1.1.23). Catalysed by histidinol dehydrogenase: hisD.
  L-Leucine <=> 4-Methyl-2-oxopentanoate. L-Leucine + 2-Oxoglutarate <=> 4-Methyl-2-oxopentanoate + L-Glutamate (R01090, EC 2.6.1.42). Catalysed by branched-chain amino acid aminotransferase: ilvE.

Modules complete in this genome
  Valine/isoleucine biosynthesis, pyruvate => valine / 2-oxobutanoate => isoleucine (M00019)
  Shikimate pathway, phosphoenolpyruvate + erythrose-4P => chorismate (M00022)
  Tryptophan biosynthesis, chorismate => tryptophan (M00023)
  Phenylalanine biosynthesis, chorismate => phenylpyruvate => phenylalanine (M00024)
  Tyrosine biosynthesis, chorismate => HPP => tyrosine (M00025)
  Histidine biosynthesis, PRPP => histidine (M00026)
  Ornithine biosynthesis, glutamate => ornithine (M00028)
  Cysteine biosynthesis, homocysteine + serine => cysteine (M00338)
  Citrate cycle, first carbon oxidation, oxaloacetate => 2-oxoglutarate (M00010)
  Glycolysis, core module involving three-carbon compounds (M00002)
  PRPP biosynthesis, ribose-5P => PRPP (M00005)
  Pentose phosphate pathway, non-oxidative phase, fructose-6P => ribose-5P (M00007)
  Proline biosynthesis, glutamate => proline (M00015)
  Lysine biosynthesis, succinyl-DAP pathway, aspartate => lysine (M00016)
  Threonine biosynthesis, aspartate => homoserine => threonine (M00018)
  Isoleucine biosynthesis, threonine => 2-oxobutanoate => isoleucine (M00570)
  Leucine biosynthesis, 2-oxoisovalerate => 2-oxoisocaproate (M00432)
  Arginine biosynthesis, glutamate => acetylcitrulline => arginine (M00845)
